One subsystem of AGORA2 Streptococcus agalactiae FSL S3 014, a genome-scale metabolic model of Streptococcus agalactiae FSL S3 014, version 2.01: 19 reactions and 12 genes.

1. beta-fructofuranosidase, EC 3.2.1.26
   H2O + Sucrose 6-phosphate -> D-Fructose + D-Glucose 6-phosphate  (cytosol)

2. glycogen synthase (ADPGlc), EC 2.4.1.21
   ADP alpha-D-glucoside(2-) -> ADP + Glycogen + H+  (cytosol)
   Genes: SAG0039_RS114160

3. glycogen phosphorylase
   Glycogen + phosphate -> D-Glucose 1-phosphate  (cytosol)
   Genes: glgP [WP_000197731.1] or SAG0039_RS112700

4. 3 phospho D glyceroyl phosphate alpha D glucose 1 phosphate 6 phosphotransferase
   3-Phospho-D-glyceroyl phosphate + D-Glucose 1-phosphate -> 3-Phospho-D-glycerate + Alpha-D-Glucose 1,6-bisphosphate  (cytosol)
   Genes: SAG0039_RS113880

5. D Glucose 1 phosphate D glucose 1 phosphate 6 phosphotransferase irreversible
   2 D-Glucose 1-phosphate + H+ -> Alpha-D-Glucose 1,6-bisphosphate + D-glucose  (cytosol)
   Genes: WP_001062640.1

6. Sucrose:sucrose 1F-beta-D-fructosyltransferase
   2 Sucrose <-> 1F-beta-D-Fructosylsucrose + D-glucose  (cytosol)
   Genes: QOR44_RS01680 [WP_000276183.1] or SAG0039_RS114530

7. Maltodextrin phosphorylase (maltopentaose), EC 2.4.1.1
   maltopentaose + phosphate <-> D-Glucose 1-phosphate + Maltotetraose  (cytosol)
   Genes: glgP [WP_000197731.1] or SAG0039_RS112700

8. Maltodextrin phosphorylase (maltohexaose), EC 2.4.1.1
   Maltohexaose + phosphate <-> D-Glucose 1-phosphate + maltopentaose  (cytosol)
   Genes: SAG0039_RS112700 or glgP [WP_000197731.1]

9. Maltodextrin phosphorylase (maltoheptaose), EC 2.4.1.1
   maltoheptaose + phosphate <-> D-Glucose 1-phosphate + Maltohexaose  (cytosol)
   Genes: SAG0039_RS112700 or glgP [WP_000197731.1]

10. Amylomaltase (maltohexaose), EC 2.4.1.25
   Maltose + Maltohexaose -> D-glucose + maltoheptaose  (cytosol)
   Genes: SAG0039_RS112695

11. Amylomaltase (maltopentaose), EC 2.4.1.25
   Maltose + maltopentaose -> D-glucose + Maltohexaose  (cytosol)
   Genes: SAG0039_RS112695

12. Amylomaltase (maltotetraose), EC 2.4.1.25
   Maltose + Maltotetraose -> D-glucose + maltopentaose  (cytosol)
   Genes: SAG0039_RS112695

13. maltose-6-phosphate hydrolase, EC 3.2.1.122
   H2O + Maltose 6-phosphate -> D-Glucose 6-phosphate + D-glucose  (cytosol)

14. Maltodextrin Glucosidase (Maltotriose), EC 3.2.1.20
   H2O + maltotriose -> D-glucose + Maltose  (cytosol)

15. Amylomaltase (maltotriose), EC 2.4.1.25
   Maltose + maltotriose -> D-glucose + Maltotetraose  (cytosol)
   Genes: SAG0039_RS112695

16. maltose O-acetyltransferase, EC 2.3.1.79
   Acetyl-CoA + Maltose <-> Acetyl-maltose + CoA  (cytosol)
   Genes: SAG0039_RS121010

17. pullulane hydrolysis by alpha-1,6 pullulanase and alpha-amylase, EC 3.2.1.41
   399 H2O + pullulan (n=1200 repeat units, alpha-1,4 and alph-1,6 bounds) -> 400 maltotriose  (extracellular space)

18. trehalose-6-phosphate hydrolase, EC 3.2.1.93
   H2O + alpha,alpha-Trehalose 6-phosphate -> D-Glucose 6-phosphate + D-glucose  (cytosol)
   Genes: SAG0039_RS117055

19. Alpha, Alpha-Trehalase, EC 3.2.1.28
   H2O + Trehalose -> 2 D-glucose  (cytosol)
   Genes: WP_000966715.1 or SAG0039_RS118160

Subsystem: Starch and sucrose metabolism